One subsystem of Gut microbiome atlas model msp_0762, a genome-scale metabolic model of Ruminococcaceae bacterium UBA1821 / [Clostridium] sp. CAG:678 (metagenomic species pangenome msp_0762): 9 reactions.
The model file names no subsystems; reactions are grouped by the subsystem or pathway that their identifiers have in BiGG, VMH, KEGG or MetaCyc, so a group may be only a fragment of its pathway.

reaction | equation | compartment | EC | gene rule | PMID
Pyruvate:carbon-dioxide ligase (ADP-forming) | ATP + Pyruvate + H2CO3 ⇌ ADP + Phosphate + Oxaloacetate + H+ | cytosol | 6.4.1.1 | - | -
Citrate oxaloacetate-lyase ((pro-3S)-CH2COO- -> acetyl-CoA) | H2O + Acetyl-CoA + Oxaloacetate → CoA + H+ + Citrate | cytosol | 2.3.3.1, 2.3.3.3, 4.1.3.7 | - | -
citrate hydro-lyase | Citrate ⇌ H2O + cis-Aconitate | cytosol | 4.2.1.3, 4.2.1.4 | - | -
isocitrate hydro-lyase | Isocitrate ⇌ H2O + cis-Aconitate | cytosol | 4.2.1.3 | - | -
Isocitrate:NAD+ oxidoreductase (decarboxylating) | NAD + Isocitrate → NADH + CO2 + 2-Oxoglutarate | cytosol | 1.1.1.41, 1.1.1.286 | - | -
2-oxoglutarate:ferredoxin oxidoreductase (decarboxylating) | CoA + 2-Oxoglutarate + 2 Oxidizedferredoxin → CO2 + 2 H+ + Succinyl-CoA + 2 Reducedferredoxin | cytosol | 1.2.7.3 | - | -
succinyl-CoA:enzyme N6-(dihydrolipoyl)lysine S-succinyltransferase | Succinyl-CoA + Dihydrolipoamide ⇌ CoA + S-Succinyldihydrolipoamide | cytosol | 2.3.1.61 | - | -
(S)-Malate hydro-lyase | L-Malate ⇌ H2O + Fumarate | cytosol | 4.2.1.2 | - | -
Succinate:ubiquinone oxidoreductase | Succinate + Q ⇌ Fumarate + QH2 | cytosol | 1.3.5.1 | - | -

Subsystem: Citrate cycle (TCA cycle)